A KEGG organism pathway
Organism: Flagellimonas sp. MMG031 (Prokaryotes > Bacteria > Bacteroidota > Flagellimonas)
Derived from the reference map by orthology, which does not show that the pathway is active here.
Only part of this genome's gene assignments is listed here. (part 2 of 3)

Reaction sequence 20 (genes listed for only part of it):
(4) L-Proline <=> (S)-1-Pyrroline-5-carboxylate. Reaction R01253.

Reaction sequence 21 (genes listed for only part of it):
(1) D-Ribulose 5-phosphate <=> D-Arabinose 5-phosphate. Reaction R01530.
(2) D-Arabinose 5-phosphate <=> 3-Deoxy-D-manno-octulosonate 8-phosphate. 3-Deoxy-D-manno-octulosonate 8-phosphate + Orthophosphate <=> Phosphoenolpyruvate + D-Arabinose 5-phosphate + H2O (R03254, EC 2.5.1.55). Catalysed by 2-dehydro-3-deoxyphosphooctonate aldolase (KDO 8-P synthase): kdsA (ABNE31_16215).
(3) 3-Deoxy-D-manno-octulosonate 8-phosphate <=> 3-Deoxy-D-manno-octulosonate. Reaction R03350.
(4) 3-Deoxy-D-manno-octulosonate <=> CMP-3-deoxy-D-manno-octulosonate. CTP + 3-Deoxy-D-manno-octulosonate <=> Diphosphate + CMP-3-deoxy-D-manno-octulosonate (R03351, EC 2.7.7.38). Catalysed by 3-deoxy-manno-octulosonate cytidylyltransferase (CMP-KDO synthetase): kdsB (ABNE31_08275).

Reaction sequence 22 (genes listed for only part of it):
(1) D-Glucose 1-phosphate <=> dTDP-glucose. Reaction R02328.
(2) dTDP-glucose <=> dTDP-4-oxo-6-deoxy-D-glucose. Reaction R06513.
(3) dTDP-4-oxo-6-deoxy-D-glucose <=> dTDP-4-dehydro-beta-L-rhamnose (R06514, EC 5.1.3.13). Catalysed by dTDP-4-dehydrorhamnose 3,5-epimerase: rfbC (ABNE31_02875).
(4) dTDP-4-dehydro-beta-L-rhamnose <=> dTDP-L-rhamnose. dTDP-L-rhamnose + NADP+ <=> dTDP-4-dehydro-beta-L-rhamnose + NADPH + H+ (R02777, EC 1.1.1.133). Catalysed by dTDP-4-dehydrorhamnose reductase: rfbD (ABNE31_02870).

Reaction sequence 23 (genes listed for only part of it):
(1) Lycopene <=> gamma-Carotene (R05341, EC 5.5.1.19). Catalysed by lycopene beta-cyclase: ABNE31_03765.
(2) gamma-Carotene <=> beta-Carotene (R03824, EC 5.5.1.19). Catalysed by lycopene beta-cyclase: ABNE31_03765.
(3) beta-Carotene => beta-Cryptoxanthin. Reaction R07558.
(4) beta-Cryptoxanthin => Zeaxanthin. Reaction R07559.

Reaction sequence 24 (genes listed for only part of it):
(1) D-Fructose 6-phosphate <=> D-Mannose 6-phosphate. Reaction R00772.
(2) D-Mannose 6-phosphate <=> D-Mannose 1-phosphate (R01818, EC 5.4.2.8). Catalysed by phosphomannomutase: glmM (ABNE31_11755).
(3) D-Mannose 1-phosphate <=> GDP-mannose. GTP + D-Mannose 1-phosphate <=> Diphosphate + GDP-mannose (R00885, EC 2.7.7.13). Catalysed by mannose-1-phosphate guanylyltransferase: ABNE31_16980.

Reaction sequence 25 (genes listed for only part of it):
(1) L-Aspartate <=> 4-Phospho-L-aspartate. Reaction R00480 (ABNE31_04250, thrA), as in step 1 of reaction sequence 6.
(2) 4-Phospho-L-aspartate <=> L-Aspartate 4-semialdehyde. Reaction R02291 (ABNE31_02405), as in step 2 of reaction sequence 6.
(3) L-Aspartate 4-semialdehyde <=> L-Homoserine. L-Homoserine + NAD+ <=> L-Aspartate 4-semialdehyde + NADH + H+ (R01773, EC 1.1.1.3). Catalysed by bifunctional aspartokinase / homoserine dehydrogenase 1: thrA. Alternatively: L-Homoserine + NADP+ <=> L-Aspartate 4-semialdehyde + NADPH + H+ (R01775, EC 1.1.1.3). Catalysed by bifunctional aspartokinase / homoserine dehydrogenase 1: thrA.
(4) L-Homoserine <=> O-Succinyl-L-homoserine. Reaction R01777.
(5) O-Succinyl-L-homoserine <=> L-Cystathionine. Reaction R03260.
(6) From the product of step 3: L-Homoserine <=> O-Phospho-L-homoserine. Reaction R01771.
(7) O-Phospho-L-homoserine <=> L-Cystathionine. Reaction R13363.
(8) L-Cystathionine <=> L-Homocysteine. L-Cystathionine + H2O <=> L-Homocysteine + Ammonia + Pyruvate (R01286, EC 4.4.1.13). Catalysed by cysteine-S-conjugate beta-lyase: ABNE31_01865, ABNE31_10460.
(9) L-Homocysteine <=> L-Methionine. Reaction R00946 or R04405.

Reaction sequence 26 (genes listed for only part of it):
(1) L-Glutamine <=> Carbamoyl phosphate. 2 ATP + L-Glutamine + HCO3- + H2O <=> 2 ADP + Orthophosphate + L-Glutamate + Carbamoyl phosphate (R00575, EC 6.3.5.5). Catalysed by carbamoyl-phosphate synthase small subunit: carA (ABNE31_16575).
(2) Carbamoyl phosphate <=> N-Carbamoyl-L-aspartate. Reaction R01397.
(3) N-Carbamoyl-L-aspartate <=> (S)-Dihydroorotate. Reaction R01993.
(4) (S)-Dihydroorotate <=> Orotate. (S)-Dihydroorotate + Quinone <=> Orotate + Hydroquinone (R01868, EC 1.3.5.2). Catalysed by dihydroorotate dehydrogenase: ABNE31_15570.
(5) Orotate + 5-Phospho-alpha-D-ribose 1-diphosphate <=> Orotidine 5'-phosphate. Orotidine 5'-phosphate + Diphosphate <=> Orotate + 5-Phospho-alpha-D-ribose 1-diphosphate (R01870, EC 2.4.2.10). Catalysed by orotate phosphoribosyltransferase: pyrE (ABNE31_06975).
(6) Orotidine 5'-phosphate <=> UMP. Orotidine 5'-phosphate <=> UMP + CO2 (R00965, EC 4.1.1.23). Catalysed by orotidine-5'-phosphate decarboxylase: pyrF (ABNE31_15755).

Reaction sequence 27 (genes listed for only part of it):
(1) ADP <=> dADP. Reaction R02017.
(2) dADP <=> dATP. ATP + dADP <=> ADP + dATP (R01137, EC 2.7.4.6). Catalysed by nucleoside-diphosphate kinase: ABNE31_15065.
(3) New starting compound: GDP <=> dGDP. Reaction R02019.
(4) dGDP <=> dGTP. ATP + dGDP <=> ADP + dGTP (R01857, EC 2.7.4.6). Catalysed by nucleoside-diphosphate kinase: ABNE31_15065.
(5) New starting compound: CDP <=> dCDP. Reaction R02024.
(6) dCDP <=> dCTP. ATP + dCDP <=> ADP + dCTP (R02326, EC 2.7.4.6). Catalysed by nucleoside-diphosphate kinase: ABNE31_15065.
(7) New starting compound: UDP <=> dUDP. Reaction R02018.
(8) dUDP <=> dUTP. ATP + dUDP <=> ADP + dUTP (R02331, EC 2.7.4.6). Catalysed by nucleoside-diphosphate kinase: ABNE31_15065.

Reaction sequence 28 (genes listed for only part of it):
(1) D-Fructose 6-phosphate <=> D-Glucosamine 6-phosphate. L-Glutamine + D-Fructose 6-phosphate <=> L-Glutamate + D-Glucosamine 6-phosphate (R00768, EC 2.6.1.16). Catalysed by glutamine---fructose-6-phosphate transaminase (isomerizing): glmS (ABNE31_01625).
(2) D-Glucosamine 6-phosphate <=> alpha-D-Glucosamine 1-phosphate. Reaction R02060.
(3) alpha-D-Glucosamine 1-phosphate <=> N-Acetyl-alpha-D-glucosamine 1-phosphate. Reaction R05332.
(4) N-Acetyl-alpha-D-glucosamine 1-phosphate <=> UDP-N-acetyl-alpha-D-glucosamine. Reaction R00416.
(5) UDP-N-acetyl-alpha-D-glucosamine <=> UDP-N-acetyl-3-(1-carboxyvinyl)-D-glucosamine. Phosphoenolpyruvate + UDP-N-acetyl-alpha-D-glucosamine <=> UDP-N-acetyl-3-(1-carboxyvinyl)-D-glucosamine + Orthophosphate (R00660, EC 2.5.1.7). Catalysed by UDP-N-acetylglucosamine 1-carboxyvinyltransferase: murA (ABNE31_10360).
(6) UDP-N-acetyl-3-(1-carboxyvinyl)-D-glucosamine <=> UDP-N-acetylmuramate. UDP-N-acetylmuramate + NAD+ <=> UDP-N-acetyl-3-(1-carboxyvinyl)-D-glucosamine + NADH + H+ (R03191, EC 1.3.1.98). Catalysed by UDP-N-acetylmuramate dehydrogenase: murB (ABNE31_06890). Alternatively: UDP-N-acetylmuramate + NADP+ <=> UDP-N-acetyl-3-(1-carboxyvinyl)-D-glucosamine + NADPH + H+ (R03192, EC 1.3.1.98). Catalysed by UDP-N-acetylmuramate dehydrogenase: murB.

Reaction sequence 29 (genes listed for only part of it):
(1) UMP <=> UDP. ATP + UMP <=> ADP + UDP (R00158, EC 2.7.4.22). Catalysed by uridylate kinase: pyrH (ABNE31_05380).
(2) UDP <=> UTP. ATP + UDP <=> ADP + UTP (R00156, EC 2.7.4.6). Catalysed by nucleoside-diphosphate kinase: ABNE31_15065.
(3) UTP <=> CTP. Reaction R00571 or R00573.
(4) CTP <=> CDP. ATP + CDP <=> ADP + CTP (R00570, EC 2.7.4.6). Catalysed by nucleoside-diphosphate kinase: ABNE31_15065.

Reaction sequence 30 (genes listed for only part of it):
(1) Tetrahydrofolate <=> 5,10-Methylenetetrahydrofolate. 5,10-Methylenetetrahydrofolate + Glycine + H2O <=> Tetrahydrofolate + L-Serine (R00945, EC 2.1.2.1). Catalysed by glycine hydroxymethyltransferase: glyA (ABNE31_12470).
(2) 5,10-Methylenetetrahydrofolate <=> 5,10-Methenyltetrahydrofolate. 5,10-Methylenetetrahydrofolate + NADP+ <=> 5,10-Methenyltetrahydrofolate + NADPH (R01220, EC 1.5.1.5). Catalysed by methylenetetrahydrofolate dehydrogenase (NADP+) / methenyltetrahydrofolate cyclohydrolase: folD (ABNE31_16460).
(3) 5,10-Methenyltetrahydrofolate <=> 10-Formyltetrahydrofolate. 5,10-Methenyltetrahydrofolate + H2O <=> 10-Formyltetrahydrofolate + H+ (R01655, EC 3.5.4.9). Catalysed by methylenetetrahydrofolate dehydrogenase (NADP+) / methenyltetrahydrofolate cyclohydrolase: folD.
(4) 10-Formyltetrahydrofolate <=> Tetrahydrofolate. Reaction R00943.

Reaction sequence 31 (genes listed for only part of it):
(1) L-Tyrosine <=> 3-(4-Hydroxyphenyl)pyruvate. Reaction R00734 or R00729.
(2) 3-(4-Hydroxyphenyl)pyruvate <=> Homogentisate. 3-(4-Hydroxyphenyl)pyruvate + Oxygen <=> Homogentisate + CO2 (R02521, EC 1.13.11.27). Catalysed by 4-hydroxyphenylpyruvate dioxygenase: hppD (ABNE31_05435).
(3) Homogentisate <=> 4-Maleylacetoacetate. Homogentisate + Oxygen <=> 4-Maleylacetoacetate (R02519, EC 1.13.11.5). Catalysed by homogentisate 1,2-dioxygenase: ABNE31_05430.
(4) 4-Maleylacetoacetate <=> 4-Fumarylacetoacetate. Reaction R03181.
(5) 4-Fumarylacetoacetate <=> Acetoacetate + Fumarate. Acetoacetate + Fumarate <=> 4-Fumarylacetoacetate + H2O (R01364, EC 3.7.1.2). Catalysed by fumarylacetoacetase: fahA (ABNE31_05425).

Reaction sequence 32 (genes listed for only part of it):
(1) L-Aspartate <=> Iminoaspartate. Reaction R00481 or R07410 or R07407.
(2) Iminoaspartate <=> Quinolinate. Reaction R04292.
(3) Quinolinate <=> Nicotinate D-ribonucleotide. Nicotinate D-ribonucleotide + Diphosphate + CO2 <=> Quinolinate + 5-Phospho-alpha-D-ribose 1-diphosphate (R03348, EC 2.4.2.19). Catalysed by nicotinate-nucleotide pyrophosphorylase (carboxylating): nadC (ABNE31_12840).
(4) Nicotinate D-ribonucleotide <=> Deamino-NAD+. ATP + Nicotinate D-ribonucleotide <=> Diphosphate + Deamino-NAD+ (R03005, EC 2.7.7.18). Catalysed by nicotinate-nucleotide adenylyltransferase: nadD (ABNE31_03665).
(5) Deamino-NAD+ <=> NAD+. ATP + Deamino-NAD+ + Ammonia <=> AMP + Diphosphate + NAD+ (R00189, EC 6.3.1.5). Catalysed by NAD+ synthase: nadE (ABNE31_06360).

Reaction sequence 33 (genes listed for only part of it):
(1) L-Valine <=> 3-Methyl-2-oxobutanoic acid. Reaction R01214.
(2) 3-Methyl-2-oxobutanoic acid <=> 2-Dehydropantoate. 5,10-Methylenetetrahydrofolate + 3-Methyl-2-oxobutanoic acid + H2O <=> Tetrahydrofolate + 2-Dehydropantoate (R01226, EC 2.1.2.11). Catalysed by 3-methyl-2-oxobutanoate hydroxymethyltransferase: panB (ABNE31_12355).
(3) 2-Dehydropantoate <=> (R)-Pantoate. Reaction R02472.
(4) New starting compound: L-Aspartate <=> beta-Alanine. L-Aspartate <=> beta-Alanine + CO2 (R00489, EC 4.1.1.11). Catalysed by aspartate 1-decarboxylase: panD (ABNE31_01645).
(5) (R)-Pantoate + beta-Alanine <=> Pantothenate. ATP + (R)-Pantoate + beta-Alanine <=> AMP + Diphosphate + Pantothenate (R02473, EC 6.3.2.1). Catalysed by pantoate--beta-alanine ligase: panC (ABNE31_01640).

Reaction sequence 34 (genes listed for only part of it):
(1) GTP <=> (8S)-3',8-Cyclo-7,8-dihydroguanosine 5'-triphosphate. GTP + S-Adenosyl-L-methionine + Reduced acceptor <=> (8S)-3',8-Cyclo-7,8-dihydroguanosine 5'-triphosphate + 5'-Deoxyadenosine + L-Methionine + Acceptor (R09394, EC 4.1.99.22). Catalysed by GTP 3',8-cyclase: moaA (ABNE31_12250).
(2) (8S)-3',8-Cyclo-7,8-dihydroguanosine 5'-triphosphate <=> Precursor Z. (8S)-3',8-Cyclo-7,8-dihydroguanosine 5'-triphosphate + H2O <=> Precursor Z + Diphosphate (R11372, EC 4.6.1.17). Catalysed by cyclic pyranopterin monophosphate synthase: moaCB (ABNE31_12255).
(3) Precursor Z <=> Molybdopterin. Precursor Z + 2 Thiocarboxy-[sulfur-carrier protein] <=> Molybdopterin + 2 Sulfur-carrier protein (R09395, EC 2.8.1.12). Catalysed by molybdopterin synthase catalytic subunit: ABNE31_12260.
(4) Molybdopterin <=> Adenylated molybdopterin. Reaction R09726.
(5) Adenylated molybdopterin <=> Molybdoenzyme molybdenum cofactor. Reaction R09735.

Reaction sequence 35 (genes listed for only part of it):
(1) Propanoyl-CoA <=> (S)-Methylmalonyl-CoA. Reaction R01859.
(2) (S)-Methylmalonyl-CoA <=> (R)-Methylmalonyl-CoA. (R)-Methylmalonyl-CoA <=> (S)-Methylmalonyl-CoA (R02765, EC 5.1.99.1). Catalysed by methylmalonyl-CoA/ethylmalonyl-CoA epimerase: mce (ABNE31_02605).
(3) (R)-Methylmalonyl-CoA <=> Succinyl-CoA (R00833, EC 5.4.99.2). Catalysed by methylmalonyl-CoA mutase: ABNE31_14970, scpA (ABNE31_14975).

Reaction sequence 36 (genes listed for only part of it):
(1) Carbamoyl phosphate + L-Ornithine <=> L-Citrulline. Reaction R01398.
(2) L-Citrulline + L-Aspartate <=> N-(L-Arginino)succinate. ATP + L-Citrulline + L-Aspartate <=> AMP + Diphosphate + N-(L-Arginino)succinate (R01954, EC 6.3.4.5). Catalysed by argininosuccinate synthase: argG (ABNE31_00890).
(3) N-(L-Arginino)succinate <=> L-Arginine + Fumarate. N-(L-Arginino)succinate <=> Fumarate + L-Arginine (R01086, EC 4.3.2.1). Catalysed by argininosuccinate lyase: argH (ABNE31_00930).

Reaction sequence 37 (genes listed for only part of it):
(1) GMP <=> Guanosine. GMP + H2O <=> Guanosine + Orthophosphate (R01227, EC 3.1.3.5). Catalysed by 5'/3'-nucleotidase: surE (ABNE31_00610).
(2) Guanosine <=> Guanine. Guanosine + Orthophosphate <=> Guanine + alpha-D-Ribose 1-phosphate (R02147, EC 2.4.2.1). Catalysed by purine-nucleoside phosphorylase: deoD (ABNE31_07560).
(3) Guanine <=> Xanthine. Reaction R01676.
(4) Xanthine <=> Urate. Reaction R02103 or R02107.

Further reactions:
  Acetyl-CoA <=> Malonyl-CoA. ATP + Acetyl-CoA + HCO3- <=> ADP + Orthophosphate + Malonyl-CoA (R00742, EC 6.4.1.2). Catalysed by acetyl-CoA carboxylase, biotin carboxylase subunit: accC (ABNE31_02470); acetyl-CoA carboxylase carboxyl transferase subunit beta: accD (ABNE31_06535); acetyl-CoA carboxylase biotin carboxyl carrier protein: accB (ABNE31_02465).
  Malonyl-CoA + Acyl-carrier protein <=> Malonyl-[acyl-carrier protein]. Malonyl-CoA + Acyl-carrier protein <=> CoA + Malonyl-[acyl-carrier protein] (R01626, EC 2.3.1.39). Catalysed by [acyl-carrier-protein] S-malonyltransferase: fabD (ABNE31_05795).
  Pyruvate <=> Phosphoenolpyruvate. ATP + Pyruvate + Orthophosphate <=> AMP + Phosphoenolpyruvate + Diphosphate (R00206, EC 2.7.9.1). Catalysed by pyruvate, orthophosphate dikinase: ppdK (ABNE31_08945).
  Pyruvate <=> Oxaloacetate. ATP + Pyruvate + HCO3- <=> ADP + Orthophosphate + Oxaloacetate (R00344, EC 6.4.1.1). Catalysed by pyruvate carboxylase subunit A: accC (ABNE31_14950).
  (2S)-Ethylmalonyl-CoA <=> (2R)-Ethylmalonyl-CoA (R09979, EC 5.1.99.1). Catalysed by methylmalonyl-CoA/ethylmalonyl-CoA epimerase: mce.
  2-Oxoglutarate <=> L-Glutamate. L-Glutamate + NADP+ + H2O <=> 2-Oxoglutarate + Ammonia + NADPH + H+ (R00248, EC 1.4.1.13, 1.4.1.4). Catalysed by glutamate dehydrogenase (NADP+): gdhA (ABNE31_01860); glutamate synthase (NADPH) large chain: gltB (ABNE31_17160).
  D-Erythrose 4-phosphate + Glycerone phosphate <=> Sedoheptulose 1,7-bisphosphate. Sedoheptulose 1,7-bisphosphate <=> Glycerone phosphate + D-Erythrose 4-phosphate (R01829, EC 4.1.2.13). Catalysed by fructose-bisphosphate aldolase, class II: fbaA.
  GTP <=> Formamidopyrimidine nucleoside triphosphate. GTP + H2O <=> Formamidopyrimidine nucleoside triphosphate (R00428, EC 3.5.4.16). Catalysed by GTP cyclohydrolase IA: folE (ABNE31_10985), folE (ABNE31_16040).
  Formamidopyrimidine nucleoside triphosphate <=> 2,5-Diaminopyrimidine nucleoside triphosphate. Formamidopyrimidine nucleoside triphosphate + H2O <=> 2,5-Diaminopyrimidine nucleoside triphosphate + Formate (R05046, EC 3.5.4.16). Catalysed by GTP cyclohydrolase IA: folE.
  2,5-Diaminopyrimidine nucleoside triphosphate <=> 2,5-Diamino-6-(5'-triphosphoryl-3',4'-trihydroxy-2'-oxopentyl)-amino-4-oxopyrimidine (R05048, EC 3.5.4.16). Catalysed by GTP cyclohydrolase IA: folE.
  2,5-Diamino-6-(5'-triphosphoryl-3',4'-trihydroxy-2'-oxopentyl)-amino-4-oxopyrimidine <=> 7,8-Dihydroneopterin 3'-triphosphate. 7,8-Dihydroneopterin 3'-triphosphate + H2O <=> 2,5-Diamino-6-(5'-triphosphoryl-3',4'-trihydroxy-2'-oxopentyl)-amino-4-oxopyrimidine (R04639, EC 3.5.4.16). Catalysed by GTP cyclohydrolase IA: folE.
  7,8-Dihydroneopterin <=> 6-(Hydroxymethyl)-7,8-dihydropterin. 7,8-Dihydroneopterin <=> Glycolaldehyde + 6-(Hydroxymethyl)-7,8-dihydropterin (R03504, EC 4.1.2.25). Catalysed by 7,8-dihydroneopterin aldolase/epimerase/oxygenase: folB (ABNE31_02720).
  6-(Hydroxymethyl)-7,8-dihydropterin <=> Dihydropteroate. 6-(Hydroxymethyl)-7,8-dihydropterin + 4-Aminobenzoate <=> Dihydropteroate + H2O (R03066, EC 2.5.1.15). Catalysed by dihydropteroate synthase: folP (ABNE31_15940).
  6-Hydroxymethyl-7,8-dihydropterin diphosphate <=> Dihydropteroate. 6-Hydroxymethyl-7,8-dihydropterin diphosphate + 4-Aminobenzoate <=> Diphosphate + Dihydropteroate (R03067, EC 2.5.1.15). Catalysed by dihydropteroate synthase: folP.
  Uroporphyrinogen III <=> Precorrin 2. 2 S-Adenosyl-L-methionine + Uroporphyrinogen III <=> 2 S-Adenosyl-L-homocysteine + Precorrin 2 (R03194, EC 2.1.1.107). Catalysed by uroporphyrin-III C-methyltransferase: cobA (ABNE31_06180), cobA (ABNE31_14440).
  15-cis-Phytoene <=> all-trans-Phytofluene. 15-cis-Phytoene + Acceptor <=> all-trans-Phytofluene + Reduced acceptor (R09692, EC 1.3.99.28, 1.3.99.29, 1.3.99.31). Catalysed by phytoene desaturase: crtI (ABNE31_07540).
  all-trans-Phytofluene <=> all-trans-zeta-Carotene. all-trans-Phytofluene + Acceptor <=> all-trans-zeta-Carotene + Reduced acceptor (R04787, EC 1.3.99.28, 1.3.99.29, 1.3.99.31). Catalysed by phytoene desaturase: crtI.
  all-trans-zeta-Carotene <=> all-trans-Neurosporene. all-trans-zeta-Carotene + Reduced acceptor + Oxygen <=> all-trans-Neurosporene + 2 H2O + Acceptor (R04798, EC 1.3.99.26, 1.3.99.28, 1.3.99.31). Catalysed by phytoene desaturase: crtI.
  all-trans-Neurosporene <=> Lycopene. all-trans-Neurosporene + Reduced acceptor + Oxygen <=> Lycopene + Acceptor + 2 H2O (R04800, EC 1.3.99.26, 1.3.99.31). Catalysed by phytoene desaturase: crtI.
  Isopentenyl diphosphate <=> Dimethylallyl diphosphate (R01123, EC 5.3.3.2). Catalysed by isopentenyl-diphosphate Delta-isomerase: idi (ABNE31_07275).
  Glutaryl-CoA <=> Crotonoyl-CoA. Glutaryl-CoA + Electron-transferring flavoprotein <=> Crotonoyl-CoA + Reduced electron-transferring flavoprotein + CO2 (R02488, EC 1.3.8.6). Catalysed by glutaryl-CoA dehydrogenase: ABNE31_04950.
  Chorismate <=> Isochorismate (R01717, EC 5.4.4.2). Catalysed by isochorismate synthase: ABNE31_10505.
  Isochorismate <=> 2-Succinyl-5-enolpyruvyl-6-hydroxy-3-cyclohexene-1-carboxylate. Isochorismate + 2-Oxoglutarate <=> 2-Succinyl-5-enolpyruvyl-6-hydroxy-3-cyclohexene-1-carboxylate + CO2 (R08165, EC 2.2.1.9). Catalysed by 2-succinyl-5-enolpyruvyl-6-hydroxy-3-cyclohexene-1-carboxylate synthase: menD (ABNE31_10510).
  1,4-Dihydroxy-2-naphthoyl-CoA <=> 1,4-Dihydroxy-2-naphthoate. 1,4-Dihydroxy-2-naphthoyl-CoA + H2O <=> 1,4-Dihydroxy-2-naphthoate + CoA (R07262, EC 3.1.2.28). Catalysed by 1,4-dihydroxy-2-naphthoyl-CoA hydrolase: ABNE31_10500.
  UDP-N-acetyl-alpha-D-glucosamine <=> UDP-3-O-(3-hydroxytetradecanoyl)-N-acetylglucosamine. (3R)-3-Hydroxytetradecanoyl-[acyl-carrier protein] + UDP-N-acetyl-alpha-D-glucosamine <=> Acyl-carrier protein + UDP-3-O-(3-hydroxytetradecanoyl)-N-acetylglucosamine (R04567, EC 2.3.1.129). Catalysed by UDP-N-acetylglucosamine acyltransferase: lpxA (ABNE31_11155).
  UDP-2,3-bis(3-hydroxytetradecanoyl)glucosamine + Lipid X <=> Lipid A disaccharide. UDP-2,3-bis(3-hydroxytetradecanoyl)glucosamine + Lipid X <=> UDP + Lipid A disaccharide (R04606, EC 2.4.1.182). Catalysed by lipid-A-disaccharide synthase: lpxB (ABNE31_00620).
  Lipid A disaccharide <=> 2,3,2'3'-Tetrakis(3-hydroxytetradecanoyl)-D-glucosaminyl-1,6-beta-D-glucosamine 1,4'-bisphosphate. ATP + Lipid A disaccharide <=> ADP + 2,3,2'3'-Tetrakis(3-hydroxytetradecanoyl)-D-glucosaminyl-1,6-beta-D-glucosamine 1,4'-bisphosphate (R04657, EC 2.7.1.130). Catalysed by tetraacyldisaccharide 4'-kinase: lpxK (ABNE31_06850).
  alpha-D-Glucose 6-phosphate <=> beta-D-Glucose 6-phosphate (R02739, EC 5.3.1.9). Catalysed by glucose-6-phosphate isomerase: pgi.
  Malonyl-[acp] methyl ester <=> 3-Ketoglutaryl-[acp] methyl ester. Malonyl-[acp] methyl ester + Malonyl-[acyl-carrier protein] <=> 3-Ketoglutaryl-[acp] methyl ester + CO2 + Acyl-carrier protein (R10115, EC 2.3.1.179, 2.3.1.41). Catalysed by 3-oxoacyl-[acyl-carrier-protein] synthase I: ABNE31_17060; 3-oxoacyl-[acyl-carrier-protein] synthase II: fabF.
  3-Hydroxyglutaryl-[acp] methyl ester <=> Enoylglutaryl-[acp] methyl ester. 3-Hydroxyglutaryl-[acp] methyl ester <=> Enoylglutaryl-[acp] methyl ester + H2O (R10117, EC 4.2.1.59). Catalysed by 3-hydroxyacyl-[acyl-carrier-protein] dehydratase: ABNE31_17070.
  Glutaryl-[acp] methyl ester <=> 3-Ketopimeloyl-[acp] methyl ester. Glutaryl-[acp] methyl ester + Malonyl-[acyl-carrier protein] <=> 3-Ketopimeloyl-[acp] methyl ester + CO2 + Acyl-carrier protein (R10119, EC 2.3.1.179, 2.3.1.41). Catalysed by 3-oxoacyl-[acyl-carrier-protein] synthase I: ABNE31_17060; 3-oxoacyl-[acyl-carrier-protein] synthase II: fabF.
  3-Hydroxypimeloyl-[acp] methyl ester <=> Enoylpimeloyl-[acp] methyl ester. 3-Hydroxypimeloyl-[acp] methyl ester <=> Enoylpimeloyl-[acp] methyl ester + H2O (R10121, EC 4.2.1.59). Catalysed by 3-hydroxyacyl-[acyl-carrier-protein] dehydratase: ABNE31_17070.
  GTP <=> 2,5-Diamino-6-(5-phospho-D-ribosylamino)pyrimidin-4(3H)-one. GTP + 4 H2O <=> Formate + 2,5-Diamino-6-(5-phospho-D-ribosylamino)pyrimidin-4(3H)-one + 2 Orthophosphate (R00425, EC 3.5.4.25). Catalysed by 3,4-dihydroxy 2-butanone 4-phosphate synthase / GTP cyclohydrolase II: ribB (ABNE31_12110).
  2,5-Diamino-6-(5-phospho-D-ribosylamino)pyrimidin-4(3H)-one <=> 5-Amino-6-(5'-phosphoribosylamino)uracil. 2,5-Diamino-6-(5-phospho-D-ribosylamino)pyrimidin-4(3H)-one + H2O <=> 5-Amino-6-(5'-phosphoribosylamino)uracil + Ammonia (R03459, EC 3.5.4.26). Catalysed by diaminohydroxyphosphoribosylaminopyrimidine deaminase / 5-amino-6-(5-phosphoribosylamino)uracil reductase: ribD (ABNE31_12660).
  5-Amino-6-(5'-phosphoribosylamino)uracil <=> 5-Amino-6-(5'-phospho-D-ribitylamino)uracil. 5-Amino-6-(5'-phospho-D-ribitylamino)uracil + NADP+ <=> 5-Amino-6-(5'-phosphoribosylamino)uracil + NADPH + H+ (R03458, EC 1.1.1.193). Catalysed by diaminohydroxyphosphoribosylaminopyrimidine deaminase / 5-amino-6-(5-phosphoribosylamino)uracil reductase: ribD.
  D-Ribulose 5-phosphate <=> L-3,4-Dihydroxybutan-2-one 4-phosphate. D-Ribulose 5-phosphate <=> L-3,4-Dihydroxybutan-2-one 4-phosphate + Formate (R07281, EC 4.1.99.12). Catalysed by 3,4-dihydroxy 2-butanone 4-phosphate synthase / GTP cyclohydrolase II: ribB.
  5-Amino-6-(1-D-ribitylamino)uracil + L-3,4-Dihydroxybutan-2-one 4-phosphate <=> 6,7-Dimethyl-8-(D-ribityl)lumazine. 5-Amino-6-(1-D-ribitylamino)uracil + L-3,4-Dihydroxybutan-2-one 4-phosphate <=> 6,7-Dimethyl-8-(D-ribityl)lumazine + 2 H2O + Orthophosphate (R04457, EC 2.5.1.78). Catalysed by 6,7-dimethyl-8-ribityllumazine synthase: ribH (ABNE31_15040).
  Thiamin monophosphate <=> Thiamin diphosphate. ATP + Thiamin monophosphate <=> ADP + Thiamin diphosphate (R00617, EC 2.7.4.16). Catalysed by thiamine-monophosphate kinase: thiL (ABNE31_03280).
  Demethylmenaquinol <=> Menaquinol. Demethylmenaquinol + S-Adenosyl-L-methionine <=> Menaquinol + S-Adenosyl-L-homocysteine (R09736, EC 2.1.1.163). Catalysed by demethylmenaquinone methyltransferase / 2-methoxy-6-polyprenyl-1,4-benzoquinol methylase: ubiE (ABNE31_06560).
  2-Methoxy-6-all-trans-polyprenyl-1,4-benzoquinol <=> 5-Methoxy-2-methyl-3-(all-trans-polyprenyl)benzene-1,4-diol. S-Adenosyl-L-methionine + 2-Methoxy-6-all-trans-polyprenyl-1,4-benzoquinol <=> S-Adenosyl-L-homocysteine + 5-Methoxy-2-methyl-3-(all-trans-polyprenyl)benzene-1,4-diol (R09737, EC 2.1.1.201). Catalysed by demethylmenaquinone methyltransferase / 2-methoxy-6-polyprenyl-1,4-benzoquinol methylase: ubiE.
  D-Xylulose <=> D-Xylulose 5-phosphate. ATP + D-Xylulose <=> ADP + D-Xylulose 5-phosphate (R01639, EC 2.7.1.17). Catalysed by xylulokinase: ABNE31_03945.
  (3S)-3-Hydroxyadipyl-CoA <=> 3-Oxoadipyl-CoA. (3S)-3-Hydroxyadipyl-CoA + NAD+ <=> 3-Oxoadipyl-CoA + NADH + H+ (R06941, EC 1.1.1.157). Catalysed by 3-hydroxybutyryl-CoA dehydrogenase: ABNE31_12525.
  Coproporphyrin III <=> Fe-coproporphyrin III. Fe-coproporphyrin III + 2 H+ <=> Coproporphyrin III + Fe2+ (R11329, EC 4.99.1.9). Catalysed by protoporphyrin/coproporphyrin ferrochelatase: hemH.
  3-Hydroxy-L-kynurenine <=> 3-Hydroxyanthranilate. 3-Hydroxy-L-kynurenine + H2O <=> 3-Hydroxyanthranilate + L-Alanine (R02668, EC 3.7.1.3). Catalysed by kynureninase: kynU (ABNE31_06765).
  4-Methyl-2-oxopentanoate + Thiamin diphosphate <=> 3-Methyl-1-hydroxybutyl-ThPP + CO2 (R07601, EC 1.2.4.4). Catalysed by 2-oxoisovalerate dehydrogenase E1 component: ABNE31_11630.
  3-Methyl-1-hydroxybutyl-ThPP + Enzyme N6-(lipoyl)lysine <=> [Dihydrolipoyllysine-residue (2-methylpropanoyl)transferase] S-(3-methylbutanoyl)dihydrolipoyllysine + Thiamin diphosphate (R07602, EC 1.2.4.4). Catalysed by 2-oxoisovalerate dehydrogenase E1 component: ABNE31_11630.
  D-Glyceraldehyde 3-phosphate + Pyruvate <=> 1-Deoxy-D-xylulose 5-phosphate. Pyruvate + D-Glyceraldehyde 3-phosphate <=> 1-Deoxy-D-xylulose 5-phosphate + CO2 (R05636, EC 2.2.1.7). Catalysed by 1-deoxy-D-xylulose-5-phosphate synthase: dxs (ABNE31_03695).
  N-Acetyl-L-glutamate <=> N-Acetyl-L-glutamate 5-phosphate. ATP + N-Acetyl-L-glutamate <=> ADP + N-Acetyl-L-glutamate 5-phosphate (R02649, EC 2.7.2.8). Catalysed by acetylglutamate kinase: argB (ABNE31_00920).
  N-Acetyl-L-glutamate 5-phosphate <=> N-Acetyl-L-glutamate 5-semialdehyde. N-Acetyl-L-glutamate 5-semialdehyde + Orthophosphate + NADP+ <=> N-Acetyl-L-glutamate 5-phosphate + NADPH + H+ (R03443, EC 1.2.1.38). Catalysed by N-acetyl-gamma-glutamyl-phosphate reductase: argC (ABNE31_00895).
  Indoleglycerol phosphate <=> Indole. Indoleglycerol phosphate <=> Indole + D-Glyceraldehyde 3-phosphate (R02340, EC 4.2.1.20). Catalysed by tryptophan synthase alpha chain: trpA (ABNE31_07040).
  Pantetheine 4'-phosphate <=> Dephospho-CoA. ATP + Pantetheine 4'-phosphate <=> Diphosphate + Dephospho-CoA (R03035, EC 2.7.7.3). Catalysed by pantetheine-phosphate adenylyltransferase: coaD (ABNE31_07000).
  Nitrous oxide <=> Nitrogen. Nitrogen + 2 Ferricytochrome c + H2O <=> Nitrous oxide + 2 Ferrocytochrome c + 2 H+ (R02804, EC 1.7.2.4). Catalysed by nitrous-oxide reductase: nosZ (ABNE31_08645).
  6-Carboxy-5,6,7,8-tetrahydropterin <=> 7-Carboxy-7-carbaguanine. 6-Carboxy-5,6,7,8-tetrahydropterin <=> 7-Carboxy-7-carbaguanine + Ammonia (R10002, EC 4.3.99.3). Catalysed by 7-carboxy-7-deazaguanine synthase: ABNE31_16415.
  3-Dehydroquinate <=> 3-Dehydroshikimate. 3-Dehydroquinate <=> 3-Dehydroshikimate + H2O (R03084, EC 4.2.1.10). Catalysed by 3-dehydroquinate dehydratase II: aroQ (ABNE31_08055).
  Shikimate 3-phosphate <=> 5-O-(1-Carboxyvinyl)-3-phosphoshikimate. Phosphoenolpyruvate + Shikimate 3-phosphate <=> Orthophosphate + 5-O-(1-Carboxyvinyl)-3-phosphoshikimate (R03460, EC 2.5.1.19). Catalysed by 3-phosphoshikimate 1-carboxyvinyltransferase: aroA (ABNE31_06290).
  5-O-(1-Carboxyvinyl)-3-phosphoshikimate <=> Chorismate. 5-O-(1-Carboxyvinyl)-3-phosphoshikimate <=> Chorismate + Orthophosphate (R01714, EC 4.2.3.5). Catalysed by chorismate synthase: aroC (ABNE31_11720).
  Acetate <=> Acetyl-CoA. ATP + Acetate + CoA <=> AMP + Diphosphate + Acetyl-CoA (R00235, EC 6.2.1.1). Catalysed by acetyl-CoA synthetase: acs (ABNE31_09605).
  L-Gulonate <=> L-Gulono-1,4-lactone. L-Gulono-1,4-lactone + H2O <=> L-Gulonate (R02933, EC 3.1.1.17). Catalysed by gluconolactonase: ABNE31_11775.
  5,10-Methylenetetrahydrofolate <=> 5-Methyltetrahydrofolate. 5-Methyltetrahydrofolate + NAD+ <=> 5,10-Methylenetetrahydrofolate + NADH + H+ (R07168, EC 1.5.1.54). Catalysed by methylenetetrahydrofolate reductase (NADH): metF (ABNE31_06200).
  2-Oxo-3-hydroxy-4-phosphobutanoate <=> O-Phospho-4-hydroxy-L-threonine. O-Phospho-4-hydroxy-L-threonine + 2-Oxoglutarate <=> 2-Oxo-3-hydroxy-4-phosphobutanoate + L-Glutamate (R05085, EC 2.6.1.52). Catalysed by phosphoserine aminotransferase: serC (ABNE31_11030).
  Pyridoxine phosphate <=> Pyridoxal phosphate. Pyridoxine phosphate + Oxygen <=> Hydrogen peroxide + Pyridoxal phosphate (R00278, EC 1.4.3.5). Catalysed by pyridoxamine 5'-phosphate oxidase: pdxH (ABNE31_08185).
  (R)-5-Diphosphomevalonate <=> Isopentenyl diphosphate. ATP + (R)-5-Diphosphomevalonate <=> ADP + Orthophosphate + Isopentenyl diphosphate + CO2 (R01121, EC 4.1.1.33). Catalysed by diphosphomevalonate decarboxylase: mvaD (ABNE31_00980).
  IMP <=> Inosine. IMP + H2O <=> Inosine + Orthophosphate (R01126, EC 3.1.3.5). Catalysed by 5'/3'-nucleotidase: surE.
  AMP <=> Adenosine. AMP + H2O <=> Adenosine + Orthophosphate (R00183, EC 3.1.3.5). Catalysed by 5'/3'-nucleotidase: surE.
  Inosine <=> Hypoxanthine. Inosine + Orthophosphate <=> Hypoxanthine + alpha-D-Ribose 1-phosphate (R01863, EC 2.4.2.1). Catalysed by purine-nucleoside phosphorylase: deoD.
  Thiamin monophosphate <=> Thiamine. Thiamin monophosphate + H2O <=> Thiamine + Orthophosphate (R02135, EC 3.1.3.100). Catalysed by ribosome biogenesis GTPase / thiamine phosphate phosphatase: rsgA (ABNE31_06260).
  L-Tryptophan <=> Tryptamine. L-Tryptophan <=> Tryptamine + CO2 (R00685, EC 4.1.1.105, 4.1.1.28). Catalysed by aromatic-L-amino-acid/L-tryptophan decarboxylase: ABNE31_14515.
  3-Ureidopropionate <=> beta-Alanine. 3-Ureidopropionate + H2O <=> beta-Alanine + CO2 + Ammonia (R00905, EC 3.5.1.6). Catalysed by beta-ureidopropionase / N-carbamoyl-L-amino-acid hydrolase: ABNE31_02125.
  (R)-3-Ureidoisobutyrate <=> (R)-3-Amino-2-methylpropanoate. (R)-3-Ureidoisobutyrate + H2O <=> (R)-3-Amino-2-methylpropanoate + CO2 + Ammonia (R04666, EC 3.5.1.6). Catalysed by beta-ureidopropionase / N-carbamoyl-L-amino-acid hydrolase: ABNE31_02125.
  Amylose <=> Starch (R02110, EC 2.4.1.18). Catalysed by 1,4-alpha-glucan branching enzyme: glgB (ABNE31_08085).
  L-Threonine <=> 2-Oxobutanoate. L-Threonine <=> 2-Oxobutanoate + Ammonia (R00996, EC 4.3.1.19). Catalysed by threonine dehydratase: ilvA (ABNE31_11945).
  L-Serine <=> O-Acetyl-L-serine. L-Serine + Acetyl-CoA <=> O-Acetyl-L-serine + CoA (R00586, EC 2.3.1.30). Catalysed by serine O-acetyltransferase: epsC (ABNE31_11260).
  dUTP <=> dUMP. dUTP + H2O <=> dUMP + Diphosphate (R02100, EC 3.6.1.23). Catalysed by dUTP diphosphatase: dut (ABNE31_03075).
  dTDP <=> dTTP. ATP + dTDP <=> ADP + dTTP (R02093, EC 2.7.4.6). Catalysed by nucleoside-diphosphate kinase: ABNE31_15065.
  L-Tyrosine <=> Tyramine. L-Tyrosine <=> Tyramine + CO2 (R00736, EC 4.1.1.28). Catalysed by aromatic-L-amino-acid/L-tryptophan decarboxylase: ABNE31_14515.
  1-(2-Carboxyphenylamino)-1-deoxy-D-ribulose 5-phosphate <=> Indoleglycerol phosphate. 1-(2-Carboxyphenylamino)-1-deoxy-D-ribulose 5-phosphate <=> Indoleglycerol phosphate + CO2 + H2O (R03508, EC 4.1.1.48). Catalysed by indole-3-glycerol phosphate synthase: trpC (ABNE31_07055).
  Indoleglycerol phosphate <=> L-Tryptophan. L-Serine + Indoleglycerol phosphate <=> L-Tryptophan + D-Glyceraldehyde 3-phosphate + H2O (R02722, EC 4.2.1.20). Catalysed by tryptophan synthase alpha chain: trpA.
  (2R)-3-Sulfolactate <=> 3-Sulfopyruvate. (2R)-3-Sulfolactate + NAD+ <=> 3-Sulfopyruvate + NADH + H+ (R07136, EC 1.1.1.37). Catalysed by malate dehydrogenase: mdh.
  O-Phospho-L-homoserine <=> L-Threonine. O-Phospho-L-homoserine + H2O <=> L-Threonine + Orthophosphate (R01466, EC 4.2.3.1). Catalysed by threonine synthase: thrC (ABNE31_08330).
  Dephospho-CoA <=> CoA. ATP + Dephospho-CoA <=> ADP + CoA (R00130, EC 2.7.1.24). Catalysed by dephospho-CoA kinase: coaE (ABNE31_12575).
  L-Serine <=> Pyruvate. L-Serine <=> Pyruvate + Ammonia (R00220, EC 4.3.1.19). Catalysed by threonine dehydratase: ilvA.
  GDP-mannose <=> GDP-4-dehydro-6-deoxy-D-mannose. GDP-mannose <=> GDP-4-dehydro-6-deoxy-D-mannose + H2O (R00888, EC 4.2.1.47). Catalysed by GDPmannose 4,6-dehydratase: gmd (ABNE31_09360).
  5-Hydroxy-L-tryptophan <=> Serotonin. 5-Hydroxy-L-tryptophan <=> Serotonin + CO2 (R02701, EC 4.1.1.28). Catalysed by aromatic-L-amino-acid/L-tryptophan decarboxylase: ABNE31_14515.
  3,4-Dihydroxy-L-phenylalanine <=> Dopamine. 3,4-Dihydroxy-L-phenylalanine <=> Dopamine + CO2 (R02080, EC 4.1.1.28). Catalysed by aromatic-L-amino-acid/L-tryptophan decarboxylase: ABNE31_14515.
  L-Glutamate <=> L-Glutamyl 5-phosphate. ATP + L-Glutamate <=> ADP + L-Glutamyl 5-phosphate (R00239, EC 2.7.2.11). Catalysed by glutamate 5-kinase: proB (ABNE31_04535).
  UDP-alpha-D-galactose <=> UDP-glucose. UDP-glucose <=> UDP-alpha-D-galactose (R00291, EC 5.1.3.2). Catalysed by UDP-glucose 4-epimerase: galE (ABNE31_05280), galE (ABNE31_14250).
  UDP-2-acetamido-2,6-dideoxy-beta-L-talose <=> UDP-N-acetyl-beta-L-fucosamine (R10676, EC 5.1.3.28). Catalysed by UDP-N-acetyl-L-fucosamine synthase: wecB (ABNE31_09430).

This pathway is Metabolic pathways - Flagellimonas sp. MMG031.
KEGG pathway fld01100
